A KEGG organism pathway
Organism: Caulobacter vibrioides CB15 (Prokaryotes > Bacteria > Alphaproteobacteria > Caulobacter)
Projected from a reference pathway through KEGG orthologs, so not all of it need apply to this organism.

Reactions
  L-Tyrosine => L-Tyrosyl-tRNA(Tyr). ATP + L-Tyrosine + tRNA(Tyr) <=> AMP + Diphosphate + L-Tyrosyl-tRNA(Tyr) (R02918, EC 6.1.1.1). Catalysed by tyrosyl-tRNA synthetase: CC_1870.
  L-Alanine => L-Alanyl-tRNA. ATP + L-Alanine + tRNA(Ala) <=> AMP + Diphosphate + L-Alanyl-tRNA (R03038, EC 6.1.1.7). Catalysed by alanyl-tRNA synthetase: CC_2529.
  L-Arginine => L-Arginyl-tRNA(Arg). ATP + L-Arginine + tRNA(Arg) <=> AMP + Diphosphate + L-Arginyl-tRNA(Arg) (R03646, EC 6.1.1.19). Catalysed by arginyl-tRNA synthetase: CC_3359.
  L-Asparaginyl-tRNA(Asn) => L-Aspartyl-tRNA(Asn). L-Asparaginyl-tRNA(Asn) + L-Glutamate + Orthophosphate + ADP <=> L-Aspartyl-tRNA(Asn) + L-Glutamine + ATP + H2O (R04212, EC 6.3.5.6). Catalysed by aspartyl-tRNA(Asn)/glutamyl-tRNA(Gln) amidotransferase subunit A: CC_2437; aspartyl-tRNA(Asn)/glutamyl-tRNA(Gln) amidotransferase subunit B: CC_2436; aspartyl-tRNA(Asn)/glutamyl-tRNA(Gln) amidotransferase subunit C: CC_2438.
  L-Cysteine => L-Cysteinyl-tRNA(Cys). ATP + L-Cysteine + tRNA(Cys) <=> AMP + Diphosphate + L-Cysteinyl-tRNA(Cys) (R03650, EC 6.1.1.16). Catalysed by cysteinyl-tRNA synthetase: CC_0460.
  Glutaminyl-tRNA => L-Glutamyl-tRNA(Gln). Glutaminyl-tRNA + L-Glutamate + Orthophosphate + ADP <=> L-Glutamyl-tRNA(Gln) + L-Glutamine + ATP + H2O (R03905, EC 6.3.5.7). Catalysed by aspartyl-tRNA(Asn)/glutamyl-tRNA(Gln) amidotransferase subunit A: CC_2437; aspartyl-tRNA(Asn)/glutamyl-tRNA(Gln) amidotransferase subunit B: CC_2436; aspartyl-tRNA(Asn)/glutamyl-tRNA(Gln) amidotransferase subunit C: CC_2438.
  Glycine => Glycyl-tRNA(Gly). ATP + Glycine + tRNA(Gly) <=> AMP + Diphosphate + Glycyl-tRNA(Gly) (R03654, EC 6.1.1.14). Catalysed by glycyl-tRNA synthetase alpha chain: CC_1341; glycyl-tRNA synthetase beta chain: CC_1342.
  L-Histidine => L-Histidyl-tRNA(His). ATP + L-Histidine + tRNA(His) <=> AMP + Diphosphate + L-Histidyl-tRNA(His) (R03655, EC 6.1.1.21). Catalysed by histidyl-tRNA synthetase: CC_3513.
  L-Isoleucine => L-Isoleucyl-tRNA(Ile). ATP + L-Isoleucine + tRNA(Ile) <=> AMP + Diphosphate + L-Isoleucyl-tRNA(Ile) (R03656, EC 6.1.1.5). Catalysed by isoleucyl-tRNA synthetase: CC_0701.
  L-Leucine => L-Leucyl-tRNA. ATP + L-Leucine + tRNA(Leu) <=> AMP + Diphosphate + L-Leucyl-tRNA (R03657, EC 6.1.1.4). Catalysed by leucyl-tRNA synthetase: CC_3749.
  L-Lysine => L-Lysyl-tRNA. ATP + L-Lysine + tRNA(Lys) <=> AMP + Diphosphate + L-Lysyl-tRNA (R03658, EC 6.1.1.6). Catalysed by lysyl-tRNA synthetase, class I: CC_0084.
  L-Methionine => L-Methionyl-tRNA. ATP + L-Methionine + tRNA(Met) <=> AMP + Diphosphate + L-Methionyl-tRNA (R03659, EC 6.1.1.10). Catalysed by methionyl-tRNA synthetase: CC_1480.
  L-Methionyl-tRNA + 10-Formyltetrahydrofolate <=> Tetrahydrofolate + N-Formylmethionyl-tRNA (R03940, EC 2.1.2.9). Catalysed by methionyl-tRNA formyltransferase: CC_0279.
  L-Phenylalanine => L-Phenylalanyl-tRNA(Phe). ATP + L-Phenylalanine + tRNA(Phe) <=> AMP + Diphosphate + L-Phenylalanyl-tRNA(Phe) (R03660, EC 6.1.1.20). Catalysed by phenylalanyl-tRNA synthetase alpha chain: CC_1044; phenylalanyl-tRNA synthetase beta chain: CC_1043.
  L-Proline => L-Prolyl-tRNA(Pro). ATP + L-Proline + tRNA(Pro) <=> AMP + Diphosphate + L-Prolyl-tRNA(Pro) (R03661, EC 6.1.1.15). Catalysed by prolyl-tRNA synthetase: CC_1931.
  L-Serine => L-Seryl-tRNA(Ser). ATP + L-Serine + tRNA(Ser) <=> AMP + Diphosphate + L-Seryl-tRNA(Ser) (R03662, EC 6.1.1.11). Catalysed by seryl-tRNA synthetase: CC_1999.
  L-Threonine => L-Threonyl-tRNA(Thr). ATP + L-Threonine + tRNA(Thr) <=> AMP + Diphosphate + L-Threonyl-tRNA(Thr) (R03663, EC 6.1.1.3). Catalysed by threonyl-tRNA synthetase: CC_0464.
  L-Tryptophan => L-Tryptophanyl-tRNA(Trp). ATP + L-Tryptophan + tRNA(Trp) <=> AMP + Diphosphate + L-Tryptophanyl-tRNA(Trp) (R03664, EC 6.1.1.2). Catalysed by tryptophanyl-tRNA synthetase: CC_0064.
  L-Valine => L-Valyl-tRNA(Val). ATP + L-Valine + tRNA(Val) <=> AMP + Diphosphate + L-Valyl-tRNA(Val) (R03665, EC 6.1.1.9). Catalysed by valyl-tRNA synthetase: CC_1320.
  L-Aspartate => L-Aspartyl-tRNA(Asp). tRNA(Asp) + L-Aspartate + ATP <=> L-Aspartyl-tRNA(Asp) + Diphosphate + AMP (R05577, EC 6.1.1.12). Catalysed by aspartyl-tRNA synthetase: CC_1892.
  L-Glutamate => L-Glutamyl-tRNA(Glu). tRNA(Glu) + L-Glutamate + ATP <=> L-Glutamyl-tRNA(Glu) + Diphosphate + AMP (R05578, EC 6.1.1.17). Catalysed by glutamyl-tRNA synthetase: CC_1905.
  L-Serine => L-Seryl-tRNA(Sec). ATP + L-Serine + tRNA(Sec) <=> AMP + Diphosphate + L-Seryl-tRNA(Sec) (R08218, EC 6.1.1.11). Catalysed by seryl-tRNA synthetase: CC_1999.

Other genes on the map
  CC_t49: tRNA-Ala [K14218]
  CC_t51: tRNA-Ala [K14218]
  CC_t41: tRNA-Ala [K14218]
  CC_t47: tRNA-Ala [K14218]
  CC_t05: tRNA-Arg [K14219]
  CC_t02: tRNA-Arg [K14219]
  CC_t23: tRNA-Arg [K14219]
  CC_t04: tRNA-Arg [K14219]
  CC_t17: tRNA-Asn [K14220]
  CC_t18: tRNA-Asn [K14220]
  CC_t26: tRNA-Asp [K14221]
  CC_t27: tRNA-Asp [K14221]
  CC_t38: tRNA-Cys [K14222]
  CC_t08: tRNA-Gln [K14223]
  CC_t20: tRNA-Glu [K14224]
  CC_t21: tRNA-Glu [K14224]
  CC_t11: tRNA-Gly [K14225]
  CC_t12: tRNA-Gly [K14225]
  CC_t16: tRNA-Gly [K14225]
  CC_t32: tRNA-Gly [K14225]
  CC_t35: tRNA-His [K14226]
  CC_t42: tRNA-Ile [K14227]
  CC_t48: tRNA-Ile [K14227]
  CC_t31: tRNA-Leu [K14228]
  CC_t50: tRNA-Leu [K14228]
  CC_t30: tRNA-Leu [K14228]
  CC_t29: tRNA-Leu [K14228]
  CC_t43: tRNA-Leu [K14228]
  CC_t13: tRNA-Lys [K14229]
  CC_t24: tRNA-Lys [K14229]
  CC_t09: tRNA-Met [K14230]
  CC_t44: tRNA-Met [K14230]
  CC_t40: tRNA-Met [K14230]
  CC_t46: tRNA-Met [K14230]
  CC_t33: tRNA-Met [K14230]
  CC_t36: tRNA-Phe [K14231]
  CC_t19: tRNA-Pro [K14232]
  CC_t22: tRNA-Pro [K14232]
  CC_t07: tRNA-Pro [K14232]
  CC_t03: tRNA-Ser [K14233]
  CC_t39: tRNA-Ser [K14233]
  CC_t10: tRNA-Ser [K14233]
  CC_t25: tRNA-Ser [K14233]
  CC_t37: tRNA-Thr [K14234]
  CC_t14: tRNA-Thr [K14234]
  CC_t01: tRNA-Thr [K14234]
  CC_t45: tRNA-Trp [K14235]
  CC_t15: tRNA-Tyr [K14236]
  CC_t28: tRNA-Val [K14237]
  CC_t34: tRNA-Val [K14237]
  CC_t06: tRNA-Val [K14237]

Name of this pathway: Aminoacyl-tRNA biosynthesis - Caulobacter vibrioides CB15
KEGG pathway ccr00970
Class: Genetic Information Processing > Translation
